AGORA2 Bacillus wiedmannii BAG6X1 1: Purine catabolism
Organism: Bacillus wiedmannii BAG6X1 1
9 reactions and 16 genes.

1. 5aizc decarboxylase (5AIZCDC), EC 4.1.1.21
   5-amino-1-(5-phospho-D-ribosyl)imidazole-4-carboxylate + H+ => 5-amino-1-(5-phospho-D-ribosyl)imidazole + CO2  (cytosol)
   Genes: (Bacillus_wiedmannii_BAG6X1_1__.RAST.CDS.5456 and Bacillus_wiedmannii_BAG6X1_1__.RAST.CDS.5457) or Bacillus_wiedmannii_BAG6X1_1__.RAST.CDS.5456 or Bacillus_wiedmannii_BAG6X1_1__.RAST.CDS.5457

2. adenosine hydrolase (ADNUC), EC 3.2.2.8
   Adenosine + H2O => Adenine + D-ribose  (cytosol)
   Genes: Bacillus_wiedmannii_BAG6X1_1__.RAST.CDS.3227 or Bacillus_wiedmannii_BAG6X1_1__.RAST.CDS.2192 or Bacillus_wiedmannii_BAG6X1_1__.RAST.CDS.1876 or Bacillus_wiedmannii_BAG6X1_1__.RAST.CDS.4849 or Bacillus_wiedmannii_BAG6X1_1__.RAST.CDS.2682 or Bacillus_wiedmannii_BAG6X1_1__.RAST.CDS.2413

3. Purine-Nucleoside Phosphorylase (Deoxyadenosine) (PUNP2), EC 2.4.2.1
   2-deoxyadenosine + phosphate <=> 2-Deoxy-D-ribose 1-phosphate + Adenine  (cytosol)
   Genes: Bacillus_wiedmannii_BAG6X1_1__.RAST.CDS.936 or Bacillus_wiedmannii_BAG6X1_1__.RAST.CDS.3796 or Bacillus_wiedmannii_BAG6X1_1__.RAST.CDS.4664

4. Purine-Nucleoside Phosphorylase (Deoxyguanosine) (PUNP4), EC 2.4.2.1, 2.4.2.4
   Deoxyguanosine + phosphate <=> 2-Deoxy-D-ribose 1-phosphate + Guanine  (cytosol)
   Genes: Bacillus_wiedmannii_BAG6X1_1__.RAST.CDS.936 or Bacillus_wiedmannii_BAG6X1_1__.RAST.CDS.3796 or Bacillus_wiedmannii_BAG6X1_1__.RAST.CDS.4664

5. Purine-Nucleoside Phosphorylase (Deoxyinosine) (PUNP6), EC 2.4.2.1, 2.4.2.4
   Deoxyinosine + phosphate <=> 2-Deoxy-D-ribose 1-phosphate + Hypoxanthine  (cytosol)
   Genes: Bacillus_wiedmannii_BAG6X1_1__.RAST.CDS.936 or Bacillus_wiedmannii_BAG6X1_1__.RAST.CDS.3796 or Bacillus_wiedmannii_BAG6X1_1__.RAST.CDS.4664

6. Purine-Nucleoside Phosphorylase (Inosine) (PUNP5), EC 2.4.2.1, 2.4.2.15
   Inosine + phosphate <=> Hypoxanthine + alpha-D-Ribose 1-phosphate  (cytosol)
   Genes: Bacillus_wiedmannii_BAG6X1_1__.RAST.CDS.936 or Bacillus_wiedmannii_BAG6X1_1__.RAST.CDS.3796 or Bacillus_wiedmannii_BAG6X1_1__.RAST.CDS.4664

7. Purine-Nucleoside Phosphorylase (Guanosine) (PUNP3), EC 2.4.2.1, 2.4.2.15
   Guanosine + phosphate <=> Guanine + alpha-D-Ribose 1-phosphate  (cytosol)
   Genes: Bacillus_wiedmannii_BAG6X1_1__.RAST.CDS.3796 or Bacillus_wiedmannii_BAG6X1_1__.RAST.CDS.4664 or Bacillus_wiedmannii_BAG6X1_1__.RAST.CDS.936

8. 5-Nucleotidase (IMP) (NTD11), EC 3.1.3.5, 3.1.3.99
   H2O + IMP => Inosine + phosphate  (cytosol)
   Genes: Bacillus_wiedmannii_BAG6X1_1__.RAST.CDS.3810 or Bacillus_wiedmannii_BAG6X1_1__.RAST.CDS.2660

9. xanthine phosphoribosyltransferase (XPPT), EC 2.4.2.22, 2.4.2.8
   5-Phospho-alpha-D-ribose 1-diphosphate + Xanthine => Diphosphate + Xanthosine 5-phosphate  (cytosol)
   Genes: (Bacillus_wiedmannii_BAG6X1_1__.RAST.CDS.4560 or Bacillus_wiedmannii_BAG6X1_1__.RAST.CDS.5774) or Bacillus_wiedmannii_BAG6X1_1__.RAST.CDS.1040